# Cardiolipin Biosynthesis CL(22:6(4Z,7Z,10Z,13Z,16Z,19Z)/14:0/18:2(9Z,12Z)/22:6(4Z,7Z,10Z,13Z,16Z,19Z)) (SMP0673926)

Organism: Rattus norvegicus
Category: Metabolite Pathway / Metabolic

## Summary
Cardiolipin (CL) is an important component of the inner mitochondrial membrane where it constitutes about 20% of the total lipid composition. It is essential for the optimal function of numerous enzymes that are involved in mitochondrial energy metabolism (Wikipedia). Cardiolipin biosynthesis occurs mainly in the mitochondria, but there also exists an alternative synthesis route for CDP-diacylglycerol that takes place in the endoplasmic reticulum. This second route may supplement this pathway. All membrane-localized enzymes are coloured dark green in the image. First, dihydroxyacetone phosphate (or glycerone phosphate) from glycolysis is used by the cytosolic enzyme glycerol-3-phosphate dehydrogenase [NAD(+)] to synthesize sn-glycerol 3-phosphate. Second, the mitochondrial outer membrane enzyme glycerol-3-phosphate acyltransferase esterifies an acyl-group to the sn-1 position of sn-glycerol 3-phosphate to form 1-acyl-sn-glycerol 3-phosphate (lysophosphatidic acid or LPA). Third, the enzyme 1-acyl-sn-glycerol-3-phosphate acyltransferase converts LPA into phosphatidic acid (PA or 1,2-diacyl-sn-glycerol 3-phosphate) by esterifying an acyl-group to the sn-2 position of the glycerol backbone. PA is then transferred to the inner mitochondrial membrane to continue cardiolipin synthesis. Fourth, magnesium-dependent phosphatidate cytidylyltransferase catalyzes the conversion of PA into CDP-diacylglycerol. Fifth, CDP-diacylglycerol--glycerol-3-phosphate 3-phosphatidyltransferase synthesizes phosphatidylglycerophosphate (PGP). Sixth, phosphatidylglycerophosphatase and protein-tyrosine phosphatase dephosphorylates PGP to form phosphatidylglycerol (PG). Last, cardiolipin synthase catalyzes the synthesis of cardiolipin by transferring a phosphatidyl group from a second CDP-diacylglycerol to PG. It requires a divalent metal cation cofactor.

## References
PMID 15057822, PMID 22673903, PMID 15489334, PMID 15632090